Pyrimidine metabolism in Dehalobacter restrictus DSM 9455
Subsystem of KBase model GCF_000512895.1, a genome-scale metabolic model of Dehalobacter restrictus DSM 9455. It holds 35 reactions and 29 genes.
The model file names no subsystems; reactions are grouped by the subsystem or pathway that their identifiers have in BiGG, VMH, KEGG or MetaCyc, so a group may be only a fragment of its pathway.

1. ATP:CMP phosphotransferase (rxn00364_c0), EC 2.7.4.14, 2.7.4.25
   ATP + CMP + H+ <=> ADP + CDP  (cytosol)
   Genes: DEHRE_RS09000
   KEGG R00512

2. ATP:CDP phosphotransferase (rxn00409_c0), EC 2.7.4.6
   ATP + CDP <=> ADP + CTP  (cytosol)
   Genes: DEHRE_RS00995
   KEGG R00570

3. 2'-Deoxyuridine 5'-triphosphate:oxydized-thioredoxin 2'-oxidoreductase (rxn05235_c0), EC 1.17.4.2
   CTP + trdrd => H2O + dCTP + trdox  (cytosol)
   Genes: DEHRE_RS11745
   KEGG R02022

4. ATP:dCDP phosphotransferase (rxn01673_c0), EC 2.7.4.6
   ATP + dCDP <=> ADP + dCTP  (cytosol)
   Genes: DEHRE_RS00995
   KEGG R02326

5. NADPH:oxidized-thioredoxin oxidoreductase (rxn05289_c0), EC 1.6.4.5, 1.8.1.9
   NADPH + H+ + trdox <=> NADP + trdrd  (cytosol)
   Genes: DEHRE_RS06970
   KEGG R02016

6. 2'-Deoxyuridine 5'-triphosphate:oxydized-thioredoxin 2'-oxidoreductase (rxn05236_c0), EC 1.17.4.2
   UTP + trdrd => H2O + dUTP + trdox  (cytosol)
   Genes: DEHRE_RS11745
   KEGG R02023

7. ATP:dUDP phosphotransferase (rxn01678_c0), EC 2.7.4.6
   ATP + dUDP <=> ADP + dUTP  (cytosol)
   Genes: DEHRE_RS00995
   KEGG R02331

8. dUTP nucleotidohydrolase (rxn01519_c0), EC 3.6.1.19, 3.6.1.23
   H2O + dUTP => PPi + 2 H+ + dUMP  (cytosol)
   Genes: DEHRE_RS05375
   KEGG R02100

9. 2'-Deoxyuridine 5'-monophosphate phosphohydrolase (rxn01521_c0), EC 3.1.3.5
   H2O + dUMP => Phosphate + Deoxyuridine  (cytosol)
   Genes: DEHRE_RS09270 and DEHRE_RS08080
   KEGG R02102

10. deoxyuridine:orthophosphate 2-deoxy-D-ribosyltransferase (rxn01799_c0), EC 2.4.2.1, 2.4.2.23, 2.4.2.3
   Phosphate + Deoxyuridine <=> Uracil + deoxyribose-1-phosphate  (cytosol)
   Genes: DEHRE_RS06435 or DEHRE_RS06440
   KEGG R02484

11. uracil hydro-lyase (adding D-ribose 5-phosphate;pseudouridine-5'-phosphate-forming) (rxn00776_c0), EC 3.2.-.-, 4.2.1.70
   Uracil + ribose-5-phosphate => H2O + Pseudouridine 5'-phosphate  (cytosol)
   Genes: (DEHRE_RS02535 and DEHRE_RS07155 and DEHRE_RS05340) or (DEHRE_RS10610 and DEHRE_RS11960 and DEHRE_RS03695 and DEHRE_RS09040)
   KEGG R01055

12. UMP:diphosphate phospho-alpha-D-ribosyltransferase (rxn00711_c0), EC 2.4.2.9
   Uracil + PRPP => PPi + H+ + UMP  (cytosol)
   Genes: DEHRE_RS10605
   KEGG R00966

13. GTP:uridine 5'-phosphotransferase (rxn00713_c0), EC 2.7.1.48
   GTP + Uridine <=> GDP + H+ + UMP  (cytosol)
   Genes: DEHRE_RS05950
   KEGG R00968

14. ATP:uridine 5'-phosphotransferase (rxn00709_c0), EC 2.7.1.48
   ATP + Uridine <=> ADP + H+ + UMP  (cytosol)
   Genes: DEHRE_RS05950
   KEGG R00964

15. ITP:uridine 5'-phosphotransferase (rxn00715_c0), EC 2.7.1.48
   ITP + Uridine <=> H+ + IDP + UMP  (cytosol)
   Genes: DEHRE_RS05950
   KEGG R00970

16. ITP:cytidine 5'-phosphotransferase (rxn00707_c0), EC 2.7.1.48
   ITP + Cytidine <=> CMP + H+ + IDP  (cytosol)
   Genes: DEHRE_RS09000
   KEGG R00962

17. Uridine:phosphate alpha-D-ribosyltransferase (rxn01366_c0), EC 2.4.2.2, 2.4.2.3
   Phosphate + Uridine <=> Uracil + Ribose 1-phosphate  (cytosol)
   Genes: DEHRE_RS06440
   KEGG R01876

18. Cytidine:orthophosphate alpha-D-ribosyltransferase (rxn01648_c0), EC 2.4.2.2
   Phosphate + Cytidine <=> Cytosine + Ribose 1-phosphate  (cytosol)
   Genes: DEHRE_RS06440
   KEGG R02296

19. 5,10-Methylenetetrahydrofolate:dUMP C-methyltransferase (rxn01520_c0), EC 2.1.1.45
   5-10-Methylenetetrahydrofolate + dUMP => dTMP + Dihydrofolate  (cytosol)
   KEGG R02101

20. ATP:dTMP phosphotransferase (rxn01513_c0), EC 2.7.4.12, 2.7.4.13, 2.7.4.9
   ATP + H+ + dTMP <=> ADP + dTDP  (cytosol)
   Genes: DEHRE_RS08200
   KEGG R02094

21. ATP:dTDP phosphotransferase (rxn01512_c0), EC 2.7.4.6
   ATP + dTDP <=> ADP + TTP  (cytosol)
   Genes: DEHRE_RS00995
   KEGG R02093

22. UTP:ammonia ligase(ADP-forming) (rxn00410_c0), EC 6.3.4.2
   ATP + NH3 + UTP <=> ADP + Phosphate + CTP + 2 H+  (cytosol)
   Genes: DEHRE_RS13645
   KEGG R00571

23. ATP:dCMP phosphotransferase (rxn01219_c0), EC 2.7.4.14, 2.7.4.25
   ATP + H+ + dCMP <=> ADP + dCDP  (cytosol)
   Genes: DEHRE_RS09000
   KEGG R01665

24. Orotidine-5'-phosphate:diphosphate phospho-alpha-D-ribosyl-transferase (rxn01362_c0), EC 2.4.2.10
   PRPP + Orotate => PPi + H+ + Orotidylic acid  (cytosol)
   Genes: DEHRE_RS10555
   KEGG R01870

25. orotidine-5'-phosphate carboxy-lyase (UMP-forming) (rxn00710_c0), EC 4.1.1.23
   H+ + Orotidylic acid => CO2 + UMP  (cytosol)
   Genes: DEHRE_RS10570
   KEGG R00965

26. (S)-Dihydroorotate amidohydrolase (rxn01465_c0), EC 3.5.2.3
   H2O + S-Dihydroorotate <=> H+ + N-Carbamoyl-L-aspartate  (cytosol)
   Genes: DEHRE_RS10595
   KEGG R01993

27. GTP:cytidine 5'-phosphotransferase (rxn00369_c0), EC 2.7.1.-, 2.7.1.48
   GTP + Cytidine <=> GDP + CMP + H+  (cytosol)
   Genes: DEHRE_RS05950
   KEGG R00517

28. hydrogen-carbonate:L-glutamine amido-ligase (ADP-forming, carbamate-phosphorylating) (rxn00414_c0), EC 6.3.5.5
   H2O + 2 ATP + L-Glutamine + H2CO3 => 2 ADP + Phosphate + L-Glutamate + 2 H+ + Carbamoylphosphate  (cytosol)
   Genes: DEHRE_RS10585 and DEHRE_RS04040 and DEHRE_RS04140 and DEHRE_RS10590
   KEGG R00575

29. Carbamoyl-phosphate:L-aspartate carbamoyltransferase (rxn01018_c0), EC 2.1.3.2
   L-Aspartate + Carbamoylphosphate => Phosphate + H+ + N-Carbamoyl-L-aspartate  (cytosol)
   Genes: DEHRE_RS10600
   KEGG R01397

30. ATP:cytidine 5'-phosphotransferase (rxn00365_c0), EC 2.7.1.-, 2.7.1.213, 2.7.1.48
   ATP + Cytidine <=> ADP + CMP + H+  (cytosol)
   Genes: DEHRE_RS05950
   KEGG R00513

31. Deoxycytidine aminohydrolase (rxn01800_c0), EC 3.5.4.14, 3.5.4.5
   H2O + H+ + Deoxycytidine => NH3 + Deoxyuridine  (cytosol)
   Genes: DEHRE_RS02975
   KEGG R02485

32. Cytidine aminohydrolase (rxn01368_c0), EC 3.5.4.5
   H2O + H+ + Cytidine <=> NH3 + Uridine  (cytosol)
   Genes: DEHRE_RS02975
   KEGG R01878

33. ATP:UDP phosphotransferase (rxn00117_c0), EC 2.7.4.6
   ATP + UDP <=> ADP + UTP  (cytosol)
   Genes: DEHRE_RS00995
   KEGG R00156

34. UTP:L-glutamine amido-ligase (ADP-forming) (rxn00412_c0), EC 6.3.4.2
   H2O + ATP + L-Glutamine + UTP => ADP + Phosphate + L-Glutamate + CTP + 2 H+  (cytosol)
   Genes: DEHRE_RS13645
   KEGG R00573

35. UTP:cytidine 5'-phosphotransferase (rxn00368_c0), EC 2.7.1.48
   UTP + Cytidine <=> UDP + CMP + H+  (cytosol)
   Genes: DEHRE_RS05950
   KEGG R00516

Genes: DEHRE_RS09000, DEHRE_RS00995, DEHRE_RS11745, DEHRE_RS10570, DEHRE_RS10555, DEHRE_RS10595, DEHRE_RS05950, DEHRE_RS02535, DEHRE_RS07155, DEHRE_RS05340, DEHRE_RS10610, DEHRE_RS11960, DEHRE_RS03695, DEHRE_RS09040, DEHRE_RS10605, DEHRE_RS13645, DEHRE_RS10600, DEHRE_RS10585, DEHRE_RS04040, DEHRE_RS04140, DEHRE_RS10590, DEHRE_RS06440, DEHRE_RS02975, DEHRE_RS09270, DEHRE_RS08080, DEHRE_RS06435, DEHRE_RS05375, DEHRE_RS08200, DEHRE_RS06970